Tyrosine Biosynthesis (PW409278)

Organism: Escherichia coli 042
Category: Metabolic
Propagated by homology from PW000806

Summary:
Tyrosine is one of the amino acid used in protein synthesis. The tyrosine biosynthesis pathways is connected with the chorismate biosynthesis pathway. Chorismate biosynthesis produce the chorismate, which can further be converted to prephenate by T-protein. Combined with cofactor, NAD, prephenate has been further converted to 4-Hydroxyphenylpyruvic acid by T-protein with generated NADH and carbon dioxide. Tyrosine aminotransferase catalyzes 4-Hydroxyphenylpyruvic acid to tyrosine, and also converts glutamic acid to oxoglutaric acid. Tyrosine will be further catalyzed into various molecules such as 2-iminoacetate, p-Cresol, 5'Deoxyadenosine and L-Methionine; or it will be exported from cell via the lysine exporter.